A KEGG organism pathway
Organism: Borreliella lanei (Prokaryotes > Bacteria > Spirochaetota > Borreliella)
Genes are placed on KEGG's reference pathway by orthology. The organism may not use every step.

Reactions
Links Hydrogen sulfide and Sulfur. Hydrogen sulfide + NAD+ <=> Sulfur + NADH + H+ (R10419, EC 1.8.1.18). Catalysed by CoA-dependent NAD(P)H sulfur oxidoreductase: QIA23_04200.
Links Hydrogen sulfide and Sulfur. Hydrogen sulfide + NADP+ <=> Sulfur + NADPH + H+ (R10438, EC 1.8.1.18). Catalysed by CoA-dependent NAD(P)H sulfur oxidoreductase: QIA23_04200.

The pathway described above: Sulfur cycle - Borreliella lanei
KEGG pathway blan01320
Class: Pathway map

Sulfur is one of the six most common chemical elements CHNOPS that constitute living organisms. This map shows a biogeochemical cycle of sulfur compounds and how different microorganisms are responsible for chemical transformations under different environments including atmospheric, hydrospheric and lithospheric environments. Details of chemical reactions and responsible enzymes are shown in map00920 for Sulfur metabolism. Here chemical transformations are represented by KEGG modules, including sulfur reduction from elemental sulfur to hydrogen sulfide by sulfur-reducing bacteria and archaea, sulfide oxidation from hydrogen sulfide to elemental sulfur by sulfur-oxidizing phototrophs, sulfur oxidataion from thiosulfate to sulfate by sulfur-oxidizing chemotrophs, dissimilatory sulfate reduction by sulfate-reducing bacteria and archaea, and assimilatory sulfate reduction by both prokaryotes and eukaryotes excluding animals.

Modules complete in this genome
Sulfur reduction, sulfur => sulfide (M00986)
